A KEGG organism pathway
Organism: Embiotoca jacksoni (black perch) (Eukaryotes > Animals > Fishes > other Teleostei) (part 7 of 13)
Projected from a reference pathway through KEGG orthologs, so not all of it need apply to this organism.

[Further reactions]
  Spermine <=> 3-Aminopropanal. Spermine + Oxygen + H2O <=> Spermidine + 3-Aminopropanal + Hydrogen peroxide (R09076, EC 1.5.3.16). Catalysed by spermine oxidase: smox (138209113).
  3-Aminopropanal <=> beta-Alanine. 3-Aminopropanal + NAD+ + H2O <=> beta-Alanine + NADH + H+ (R00904, EC 1.2.1.3, 1.2.1.5). Catalysed by aldehyde dehydrogenase (NAD+): aldh3a2b, aldh16a1, 138208541, 138208543, 138211883; aldehyde dehydrogenase (NAD(P)+): aldh3b4 (138191697), aldh3b1 (138215277); aldehyde dehydrogenase family 9 member A1: aldh9a1a.1, aldh9a1b; aldehyde dehydrogenase family 7 member A1: aldh7a1.
  dTDP-glucose <=> dTDP-4-oxo-6-deoxy-D-glucose. dTDP-glucose <=> dTDP-4-oxo-6-deoxy-D-glucose + H2O (R06513, EC 4.2.1.46). Catalysed by dTDP-glucose 4,6-dehydratase: 138207033.
  N-Acetyl-alpha-D-galactosamine 1-phosphate <=> UDP-N-acetyl-D-galactosamine. UTP + N-Acetyl-alpha-D-galactosamine 1-phosphate <=> Diphosphate + UDP-N-acetyl-D-galactosamine (R10183, EC 2.7.7.83). Catalysed by UDP-N-acetylglucosamine/UDP-N-acetylgalactosamine diphosphorylase: uap1, uap1l1.
  Glycerone <=> Glycerone phosphate. ATP + Glycerone <=> ADP + Glycerone phosphate (R01011, EC 2.7.1.29). Catalysed by triose/dihydroxyacetone kinase / FAD-AMP lyase (cyclizing): tkfc (138211970).
  (S)-Malate <=> Pyruvate + CO2. (S)-Malate + NADP+ <=> Pyruvate + CO2 + NADPH + H+ (R00216, EC 1.1.1.40). Catalysed by malate dehydrogenase (oxaloacetate-decarboxylating)(NADP+): me1 (138194561), me3 (138201015).
  Sulfate <=> Adenylyl sulfate. ATP + Sulfate <=> Diphosphate + Adenylyl sulfate (R00529, EC 2.7.7.4). Catalysed by 3'-phosphoadenosine 5'-phosphosulfate synthase: 138195297, papss1 (138208903).
  Adenylyl sulfate <=> 3'-Phosphoadenylyl sulfate. ATP + Adenylyl sulfate <=> ADP + 3'-Phosphoadenylyl sulfate (R00509, EC 2.7.1.25). Catalysed by 3'-phosphoadenosine 5'-phosphosulfate synthase: 138195297, papss1.
  2,5-Dioxopentanoate <=> 2-Oxoglutarate. 2,5-Dioxopentanoate + NADP+ + H2O <=> 2-Oxoglutarate + NADPH + H+ (R00264, EC 1.2.1.3). Catalysed by aldehyde dehydrogenase (NAD+): aldh3a2b, aldh16a1, 138208541, 138208543, 138211883.
  Phenylpyruvate <=> L-Phenylalanine. L-Phenylalanine + 2-Oxoglutarate <=> Phenylpyruvate + L-Glutamate (R00694, EC 2.6.1.1, 2.6.1.5). Catalysed by tyrosine aminotransferase: tat; aspartate aminotransferase, cytoplasmic: got1l1, got1, 138208897; aspartate aminotransferase, mitochondrial: got2b.
  L-Glutamate 5-semialdehyde <=> L-Glutamate. L-Glutamate 5-semialdehyde + NADP+ + H2O <=> L-Glutamate + NADPH + H+ (R13148, EC 1.2.1.88). Catalysed by 1-pyrroline-5-carboxylate dehydrogenase: aldh4a1 (138214063).
  D-Mannose 6-phosphate <=> 3-Deoxy-D-glycero-D-galacto-non-2-ulopyranosonate 9-phosphate. Phosphoenolpyruvate + D-Mannose 6-phosphate + H2O <=> 3-Deoxy-D-glycero-D-galacto-non-2-ulopyranosonate 9-phosphate + Orthophosphate (R11439, EC 2.5.1.132). Catalysed by sialic acid synthase: 138208666, 138208668, 138209314, 138209396, 138209520, 138209521.
  3-Deoxy-D-glycero-D-galacto-non-2-ulopyranosonate <=> CMP-3-deoxy-D-glycero-D-galacto-non-2-ulopyranosonate. CTP + 3-Deoxy-D-glycero-D-galacto-non-2-ulopyranosonate <=> Diphosphate + CMP-3-deoxy-D-glycero-D-galacto-non-2-ulopyranosonate (R11441, EC 2.7.7.92). Catalysed by N-acylneuraminate/3-deoxy-D-glycero-D-galacto-nononate cytidylyltransferase: cmasa.
  UDP-glucuronate <=> UDP-D-xylose. UDP-glucuronate <=> UDP-D-xylose + CO2 (R01384, EC 4.1.1.35). Catalysed by UDP-glucuronate decarboxylase: uxs1 (138201027).
  N-Acetyl-D-glucosamine <=> N-Acetyl-D-glucosamine 6-phosphate. ATP + N-Acetyl-D-glucosamine <=> ADP + N-Acetyl-D-glucosamine 6-phosphate (R01201, EC 2.7.1.59). Catalysed by N-acetylglucosamine kinase: nagk (138204105).
  L-Ornithine <=> Putrescine. L-Ornithine <=> Putrescine + CO2 (R00670, EC 4.1.1.17). Catalysed by ornithine decarboxylase: odc1 (138205168), 138215487.
  Lc3Cer <=> Paragloboside. UDP-D-galactose + Lc3Cer <=> UDP + Paragloboside (R05977, EC 2.4.1.275, 2.4.1.-). Catalysed by beta-1,4-galactosyltransferase 1: 138199448, b4galt1l; beta-1,4-galactosyltransferase 2: b4galt2; beta-1,4-galactosyltransferase 3: b4galt3, 138214676; beta-1,4-galactosyltransferase 4: b4galt4 (138196457).
  Hexadecanoic acid <=> Palmitoyl-CoA. ATP + Hexadecanoic acid + CoA <=> AMP + Palmitoyl-CoA + Diphosphate (R01280, EC 6.2.1.3). Catalysed by long-chain-fatty-acid---CoA ligase: acsl6 (138196172), acsl3a (138197015), acsl3b (138202891), acsl5 (138204510), acsl1a (138208910), acsl4a (138211160), 138211510, acsl2 (138215768); long-chain-fatty-acid---CoA ligase: acsbg2 (138200493), acsbg1 (138206741), 138215853.
  Ubiquinone + NADH + H+ => Ubiquinol + NAD+. Ubiquinone + NADH + H+ + 4 H+ <=> Ubiquinol + NAD+ + 4 H+ (R11945, EC 7.1.1.2). Catalysed by NADH dehydrogenase (ubiquinone) Fe-S protein 1: 138200901, 138207077; NADH dehydrogenase (ubiquinone) Fe-S protein 2: ndufs2 (138204043); NADH dehydrogenase (ubiquinone) Fe-S protein 3: ndufs3 (138213842); NADH dehydrogenase (ubiquinone) Fe-S protein 7: ndufs7 (138200550); NADH dehydrogenase (ubiquinone) Fe-S protein 8: ndufs8b (138211118), ndufs8a (138213847); NADH dehydrogenase (ubiquinone) flavoprotein 1: 138194163, ndufv1 (138214781); NADH dehydrogenase (ubiquinone) flavoprotein 2: ndufv2 (138203196).
  Ubiquinone + Succinate <=> Ubiquinol + Fumarate (R13223, EC 1.3.5.1). Catalysed by succinate dehydrogenase (ubiquinone) flavoprotein subunit: sdha; succinate dehydrogenase (ubiquinone) iron-sulfur subunit: 138193297, sdhb.
  D-Ribose 5-phosphate <=> 5-Phospho-alpha-D-ribose 1-diphosphate. ATP + D-Ribose 5-phosphate <=> AMP + 5-Phospho-alpha-D-ribose 1-diphosphate (R01049, EC 2.7.6.1). Catalysed by ribose-phosphate pyrophosphokinase: 138207059, prps1b (138210961).
  (Glc)3 (GlcNAc)2 (Man)9 (PP-Dol)1 + Protein asparagine <=> Dolichyl diphosphate + (Glc)3 (GlcNAc)2 (Man)9 (Asn)1. Protein asparagine + G00008 <=> Dolichyl diphosphate + G00009 (R05976, EC 2.4.99.18). Catalysed by dolichyl-diphosphooligosaccharide---protein glycosyltransferase subunit 4: ost4 (138203611); dolichyl-diphosphooligosaccharide---protein glycosyltransferase: 138193837, stt3a (138196731), 138214289; dolichyl-diphosphooligosaccharide---protein glycosyltransferase subunit 1 (ribophorin I): rpn1 (138198891); dolichyl-diphosphooligosaccharide---protein glycosyltransferase subunit 2 (ribophorin II): rpn2 (138209316); dolichyl-diphosphooligosaccharide---protein glycosyltransferase subunit DAD1/OST2: dad1 (138207372); dolichyl-diphosphooligosaccharide---protein glycosyltransferase subunit DDOST/WBP1: ddost (138193242).
  ADP + Orthophosphate <=> ATP + H2O. ATP + H2O <=> ADP + Orthophosphate (R00086, EC 3.6.1.15, 3.6.1.5, 3.6.1.-). Catalysed by adenosinetriphosphatase: entpd2b (138205548), 138208312; apyrase: entpd3 (138194469), entpd1 (138204825); nucleoside-triphosphatase: ntpcr (138195019).
  Malonyl-[acyl-carrier protein] + Hexadecanoyl-[acp] <=> 3-Oxostearoyl-[acp]. Hexadecanoyl-[acp] + Malonyl-[acyl-carrier protein] <=> 3-Oxostearoyl-[acp] + Acyl-carrier protein + CO2 (R07762, EC 2.3.1.179, 2.3.1.199). Catalysed by 3-oxoacyl-[acyl-carrier-protein] synthase II: oxsm; elongation of very long chain fatty acids protein 6: 138204658, elovl6 (138211326).
  Octanoyl-[acp] <=> Octanoic acid. Octanoyl-[acp] + H2O <=> Acyl-carrier protein + Octanoic acid (R08157, EC 3.1.2.21). Catalysed by medium-chain acyl-[acyl-carrier-protein] hydrolase: olah.
  Decanoyl-[acp] <=> Decanoic acid. Decanoyl-[acp] + H2O <=> Acyl-carrier protein + Decanoic acid (R08158, EC 3.1.2.21). Catalysed by medium-chain acyl-[acyl-carrier-protein] hydrolase: olah.
  Tetradecanoyl-[acp] <=> Tetradecanoic acid. Tetradecanoyl-[acp] + H2O <=> Acyl-carrier protein + Tetradecanoic acid (R08159, EC 3.1.2.14). Catalysed by fatty acid synthase, animal type: fasn.
  Hexadecanoyl-[acp] <=> Hexadecanoic acid. Hexadecanoyl-[acp] + H2O <=> Acyl-carrier protein + Hexadecanoic acid (R01706, EC 2.3.1.85). Catalysed by fatty acid synthase, animal type: fasn.
  Hexadecanoic acid <=> Palmitoyl-CoA. Palmitoyl-CoA + H2O <=> CoA + Hexadecanoic acid (R01274, EC 3.1.2.2, 3.1.2.22). Catalysed by acyl-coenzyme A thioesterase 1/2/4: acot20 (138205677), 138206402, 138206403, 138215560, 138215760, 138215767; palmitoyl-protein thioesterase: ppt1 (138214282), ppt2b (138214505), 138214552; acyl-coenzyme A thioesterase 7: acot7 (138193181).
  Palmitoyl-CoA + Retinol <=> CoA + Retinyl palmitate (R02367, EC 2.3.1.76). Catalysed by diacylglycerol O-acyltransferase 1: dgat1b, 138206641, dgat1a.
  Links Retinyl palmitate and Hexadecanoic acid + Retinol. Retinyl palmitate + H2O <=> Retinol + Hexadecanoic acid (R02368, EC 3.1.1.-). Catalysed by patatin-like phospholipase domain-containing protein 4: pnpla4 (138213941).
  Retinol <=> Retinal. Retinol + NAD+ <=> Retinal + NADH + H+ (R02124, EC 1.1.1.1, 1.1.1.105). Catalysed by S-(hydroxymethyl)glutathione dehydrogenase / alcohol dehydrogenase: 138211323, 138211489, 138212574, 138212575, 138212577, 138212588; all-trans-retinol dehydrogenase (NAD+): 138192514; dehydrogenase/reductase SDR family member 7C: dhrs7cb (138202310), 138207809.
  Retinal <=> beta-Carotene. beta-Carotene + Oxygen <=> 2 Retinal (R00032, EC 1.13.11.63). Catalysed by beta-carotene 15,15'-dioxygenase: bco1 (138199438), bco1l (138206901).
  Retinal <=> Retinoate. Retinal + NAD+ + H2O <=> Retinoate + NADH + H+ (R02123, EC 1.2.1.36). Catalysed by retinal dehydrogenase: 138191660, aldh1a3 (138212487), aldh1a2 (138213250).
  Retinoate <=> all-trans-4-Hydroxyretinoic acid. Retinoate + [Reduced NADPH---hemoprotein reductase] + Oxygen <=> all-trans-4-Hydroxyretinoic acid + [Oxidized NADPH---hemoprotein reductase] + H2O (R08392, EC 1.14.14.1, 1.14.14.-). Catalysed by cytochrome P450 family 3 subfamily A: 138193214, 138195168, 138208613, 138208614, 138208616, 138208617; cytochrome P450 family 26 subfamily A: cyp26a1 (138209760); cytochrome P450 family 26 subfamily B: cyp26b1 (138211948); cytochrome P450 family 26 subfamily C: cyp26c1 (138215167).
  Retinal <=> Retinoate. Retinal + Oxygen + H2O <=> Retinoate + Hydrogen peroxide (R02125, EC 1.2.3.1). Catalysed by aldehyde oxidase: aox6 (138206910).
  Links Retinol and Retinyl ester. Acyl-CoA + Retinol <=> CoA + Retinyl ester (R02366, EC 2.3.1.76). Catalysed by diacylglycerol O-acyltransferase 1: dgat1b, 138206641, dgat1a.
  Links Retinyl ester and 11-cis-Retinol. Retinyl ester + H2O <=> 11-cis-Retinol + Fatty acid (R08388, EC 3.1.1.64). Catalysed by retinoid isomerohydrolase / lutein isomerase: 138200402, rpe65a (138203281).
  11-cis-Retinol <=> 11-cis-Retinyl palmitate. Palmitoyl-CoA + 11-cis-Retinol <=> CoA + 11-cis-Retinyl palmitate (R08381, EC 2.3.1.76). Catalysed by diacylglycerol O-acyltransferase 1: dgat1b, 138206641, dgat1a.
  11-cis-Retinol <=> 11-cis-Retinyl palmitate. Palmitoylphosphatidylcholine + 11-cis-Retinol <=> 11-cis-Retinyl palmitate + 2-Acyl-sn-glycero-3-phosphocholine (R08389, EC 2.3.1.135). Catalysed by phosphatidylcholine-retinol O-acyltransferase: lrata (138209203), 138209246, lratb.1 (138214182), lratb.2 (138214184).
  Retinol <=> Retinal. Retinol + NADP+ <=> Retinal + NADPH + H+ (R08379, EC 1.1.1.300, 1.1.1.-). Catalysed by short-chain dehydrogenase/reductase 3: dhrs3b (138198329); dehydrogenase/reductase SDR family member 4: dhrs4 (138210538); retinol dehydrogenase 10: rdh20 (138197233), rdh10a (138199509); retinol dehydrogenase 12: 138199458, 138199459, 138204437, rdh12 (138205040), 138206475, 138212901, crdhl (138214972); retinol dehydrogenase 13: 138202078.
  Links Retinol and Retinyl ester. Phosphatidylcholine + Retinol <=> 2-Acyl-sn-glycero-3-phosphocholine + Retinyl ester (R08387, EC 2.3.1.135). Catalysed by phosphatidylcholine-retinol O-acyltransferase: lrata, 138209246, lratb.1, lratb.2.
  CoA <=> Acyl-carrier protein. CoA + Apo-[acyl-carrier protein] <=> Adenosine 3',5'-bisphosphate + Acyl-carrier protein (R01625, EC 2.7.8.-). Catalysed by 4'-phosphopantetheinyl transferase: aasdhppt (138197238).
  Pantetheine 4'-phosphate <=> Dephospho-CoA. Dephospho-CoA + H2O <=> Pantetheine 4'-phosphate + AMP (R03036, EC 3.6.1.9). Catalysed by ectonucleotide pyrophosphatase/phosphodiesterase family member 1/3: 138209810, enpp1 (138213133).
  Acetyl-CoA <=> Malonyl-CoA. Malonyl-CoA <=> Acetyl-CoA + CO2 (R00233, EC 4.1.1.9). Catalysed by malonyl-CoA decarboxylase: mlycd (138206385).
  Malonyl-CoA <=> Very-long-chain 3-oxoacyl-CoA. Very-long-chain acyl-CoA + Malonyl-CoA <=> Very-long-chain 3-oxoacyl-CoA + CO2 + CoA (R10825, EC 2.3.1.199). Catalysed by elongation of very long chain fatty acids protein 6: 138204658, elovl6; elongation of very long chain fatty acids protein 5: elovl5 (138195428); elongation of very long chain fatty acids protein 1: elovl1b (138198749), elovl1a (138202949); elongation of very long chain fatty acids protein 4: elovl4a (138194487), elovl8b (138198707), 138203497, 138207308, 138207402; elongation of very long chain fatty acids protein 7: elovl7a (138191591).
  Acetoacetyl-CoA <=> Acetoacetate. Succinyl-CoA + Acetoacetate <=> Succinate + Acetoacetyl-CoA (R00410, EC 2.8.3.5). Catalysed by 3-oxoacid CoA-transferase: oxct1a (138192014).
  Acetoacetyl-CoA <=> Acetoacetate. ATP + Acetoacetate + CoA <=> AMP + Diphosphate + Acetoacetyl-CoA (R01357, EC 6.2.1.16). Catalysed by acetoacetyl-CoA synthetase: aacs (138191996).
  Cholesterol <=> Cholesterol sulfate. Cholesterol + Sulfate <=> Cholesterol sulfate + H2O (R08941, EC 3.1.6.2). Catalysed by steryl-sulfatase: sts (138213934).
  Cholesterol <=> Cholesterol sulfate. Cholesterol + 3'-Phosphoadenylyl sulfate <=> Cholesterol sulfate + Adenosine 3',5'-bisphosphate (R08977, EC 2.8.2.2). Catalysed by alcohol sulfotransferase: sult2st3 (138194505), 138201862.
  Cholesterol <=> 7-Dehydrocholesterol. Cholesterol + Oxygen + NADH + H+ <=> 7-Dehydrocholesterol + NAD+ + 2 H2O (R11007, EC 1.14.19.21). Catalysed by cholesterol 7-desaturase: 138205590.
  Cholesterol <=> 7-Dehydrocholesterol. Cholesterol + Oxygen + NADPH + H+ <=> 7-Dehydrocholesterol + NADP+ + 2 H2O (R11008, EC 1.14.19.21). Catalysed by cholesterol 7-desaturase: 138205590.
  3alpha,7alpha-Dihydroxy-5beta-cholestane <=> 3alpha,7alpha,12alpha-Trihydroxy-5beta-cholestane. 3alpha,7alpha-Dihydroxy-5beta-cholestane + [Reduced NADPH---hemoprotein reductase] + Oxygen <=> 3alpha,7alpha,12alpha-Trihydroxy-5beta-cholestane + [Oxidized NADPH---hemoprotein reductase] + H2O (R07204, EC 1.14.14.139). Catalysed by sterol 12-alpha-hydroxylase: 138203057.
  Episterol <=> 5,7,24(28)-Ergostatrienol. Episterol + 2 Ferrocytochrome b5 + Oxygen + 2 H+ <=> 5,7,24(28)-Ergostatrienol + 2 Ferricytochrome b5 + 2 H2O (R07505). Catalysed by Delta7-sterol 5-desaturase: sc5d, 138206467.
  24-Methylenecholesterol <=> 24-epi-Campesterol. 24-Methylenecholesterol + NADPH + H+ <=> 24-epi-Campesterol + NADP+ (R11096, EC 1.3.1.-). Catalysed by Delta24-sterol reductase: dhcr24.
  Carnosine <=> beta-Alanyl-N(pi)-methyl-L-histidine. S-Adenosyl-L-methionine + Carnosine <=> S-Adenosyl-L-homocysteine + beta-Alanyl-N(pi)-methyl-L-histidine (R02144, EC 2.1.1.22). Catalysed by carnosine N-methyltransferase: carnmt1 (138191676).
  beta-Alanine <=> Carnosine. Carnosine + H2O <=> beta-Alanine + L-Histidine (R01166, EC 3.4.13.18). Catalysed by cytosolic nonspecific dipeptidase: cndp2 (138214848).
  3-Oxopropanoate <=> beta-Alanine. beta-Alanine + 2-Oxoglutarate <=> 3-Oxopropanoate + L-Glutamate (R00908, EC 2.6.1.19). Catalysed by 4-aminobutyrate aminotransferase / (S)-3-amino-2-methylpropionate transaminase: abat.
  Propanoyl-CoA <=> (S)-Methylmalonyl-CoA. (S)-Methylmalonyl-CoA <=> Propanoyl-CoA + CO2 (R00923, EC 4.1.1.-). Catalysed by ethylmalonyl-CoA/methylmalonyl-CoA decarboxylase: echdc1 (138194494).
  Methylmalonate <=> (R)-Methylmalonyl-CoA. Methylmalonate + CoA + ATP <=> (R)-Methylmalonyl-CoA + AMP + Diphosphate (R03383, EC 6.2.1.-). Catalysed by malonyl-CoA/methylmalonyl-CoA synthetase: acsf3 (138213326).
  Propanoyl-CoA <=> 2-Methylacetoacetyl-CoA. Propanoyl-CoA + Acetyl-CoA <=> CoA + 2-Methylacetoacetyl-CoA (R00927, EC 2.3.1.16). Catalysed by acetyl-CoA acyltransferase 2: acaa2; acetyl-CoA acyltransferase: hadhb; acetyl-CoA acyltransferase 1: acaa1.
  Propanoyl-CoA <=> Enzyme N6-(S-propyldihydrolipoyl)lysine. Propanoyl-CoA + Enzyme N6-(dihydrolipoyl)lysine <=> CoA + Enzyme N6-(S-propyldihydrolipoyl)lysine (R10998, EC 2.3.1.168). Catalysed by 2-oxoisovalerate dehydrogenase E2 component (dihydrolipoyl transacylase): dbt.
  2,5-Dichloro-4-oxohex-2-enedioate <=> 2,5-Dichloro-carboxymethylenebut-2-en-4-olide. 2,5-Dichloro-carboxymethylenebut-2-en-4-olide + H2O <=> 2,5-Dichloro-4-oxohex-2-enedioate (R06835, EC 3.1.1.45). Catalysed by carboxymethylenebutenolidase: cmbl (138199495).
  L-Glutamate <=> L-Glutamine. L-Glutamine + H2O <=> L-Glutamate + Ammonia (R00256, EC 3.5.1.2, 6.3.5.5). Catalysed by glutaminase: 138193007, gls2b (138197220), glsb (138201420), glsa (138206929); carbamoyl-phosphate synthase / aspartate carbamoyltransferase / dihydroorotase: cad.
  2-Oxoglutaramate <=> 2-Oxoglutarate. 2-Oxoglutaramate + H2O <=> 2-Oxoglutarate + Ammonia (R00269, EC 3.5.1.3). Catalysed by omega-amidase: nit2 (138198969).
  L-Glutamate <=> (S)-1-Pyrroline-5-carboxylate. (S)-1-Pyrroline-5-carboxylate + NAD+ + 2 H2O <=> L-Glutamate + NADH + H+ (R00707, EC 1.2.1.88). Catalysed by 1-pyrroline-5-carboxylate dehydrogenase: aldh4a1.
  2-Oxoglutarate <=> L-Glutamate. L-Glutamate + NAD+ + H2O <=> 2-Oxoglutarate + Ammonia + NADH + H+ (R00243, EC 1.4.1.3). Catalysed by glutamate dehydrogenase (NAD(P)+): glud1b, glud1a.
  Glycine + 2-Oxoglutarate <=> Glyoxylate + L-Glutamate. Glycine + H2O + Oxygen <=> Glyoxylate + Ammonia + Hydrogen peroxide (R00366, EC 1.4.3.3). Catalysed by D-amino-acid oxidase: 138191915.
  Glyoxylate <=> Glycolate. Glycolate + NADP+ <=> Glyoxylate + NADPH + H+ (R00465, EC 1.1.1.79). Catalysed by glyoxylate/hydroxypyruvate reductase: grhprb, grhpra.
  Glyoxylate <=> (4R)-4-Hydroxy-2-oxoglutarate. (4R)-4-Hydroxy-2-oxoglutarate <=> Pyruvate + Glyoxylate (R00471, EC 4.1.3.16). Catalysed by 4-hydroxy-2-oxoglutarate aldolase: hoga1 (138209584).
  (4R)-4-Hydroxy-2-oxoglutarate <=> L-erythro-4-Hydroxyglutamate. L-erythro-4-Hydroxyglutamate + 2-Oxoglutarate <=> (4R)-4-Hydroxy-2-oxoglutarate + L-Glutamate (R05052, EC 2.6.1.1). Catalysed by aspartate aminotransferase, cytoplasmic: got1l1, got1, 138208897; aspartate aminotransferase, mitochondrial: got2b.
  L-erythro-4-Hydroxyglutamate <=> L-1-Pyrroline-3-hydroxy-5-carboxylate. L-1-Pyrroline-3-hydroxy-5-carboxylate + NAD+ + 2 H2O <=> L-erythro-4-Hydroxyglutamate + NADH + H+ (R04444, EC 1.2.1.88). Catalysed by 1-pyrroline-5-carboxylate dehydrogenase: aldh4a1.
  L-erythro-4-Hydroxyglutamate <=> L-1-Pyrroline-3-hydroxy-5-carboxylate. L-1-Pyrroline-3-hydroxy-5-carboxylate + NADP+ + 2 H2O <=> L-erythro-4-Hydroxyglutamate + NADPH + H+ (R04445, EC 1.2.1.88). Catalysed by 1-pyrroline-5-carboxylate dehydrogenase: aldh4a1.
  L-erythro-4-Hydroxyglutamate <=> L-4-Hydroxyglutamate semialdehyde. L-erythro-4-Hydroxyglutamate + NADH + H+ <=> L-4-Hydroxyglutamate semialdehyde + NAD+ + H2O (R05051, EC 1.2.1.88). Catalysed by 1-pyrroline-5-carboxylate dehydrogenase: aldh4a1.
  L-Serine + Glyoxylate <=> Glycine + Hydroxypyruvate. L-Serine + Pyruvate <=> Hydroxypyruvate + L-Alanine (R00585, EC 2.6.1.51). Catalysed by alanine-glyoxylate transaminase / serine-glyoxylate transaminase / serine-pyruvate transaminase: agxta, agxtb.
  Pyridoxine <=> Pyridoxine phosphate. ATP + Pyridoxine <=> ADP + Pyridoxine phosphate (R01909, EC 2.7.1.35). Catalysed by pyridoxine kinase: 138195090, 138201317.
  Pyridoxine <=> Pyridoxine phosphate. Pyridoxine + Orthophosphate <=> Pyridoxine phosphate + H2O (R01911, EC 3.1.3.74). Catalysed by pyridoxal phosphatase: pdxp (138215887); pyridoxal phosphate phosphatase PHOSPHO2: phospho2 (138213275).
  Hydroxypyruvate <=> 2-Hydroxy-3-oxopropanoate (R01394, EC 5.3.1.22). Catalysed by hydroxypyruvate isomerase: hyi (138199083).
  Glycine <=> L-2-Amino-3-oxobutanoic acid. Acetyl-CoA + Glycine <=> CoA + L-2-Amino-3-oxobutanoic acid (R00371, EC 2.3.1.29). Catalysed by glycine C-acetyltransferase: gcat (138198182).
  Glycine <=> L-Threonine. L-Threonine <=> Glycine + Acetaldehyde (R00751, EC 4.1.2.48). Catalysed by threonine aldolase: tha1 (138204786).
  L-Threonine <=> L-2-Amino-3-oxobutanoic acid. L-Threonine + NAD+ <=> L-2-Amino-3-oxobutanoic acid + NADH + H+ (R01465, EC 1.1.1.103). Catalysed by threonine 3-dehydrogenase: tdh2 (138199715), tdh (138203441), 138208468.
  L-Aspartate <=> N-Acetyl-L-aspartate. Acetyl-CoA + L-Aspartate <=> CoA + N-Acetyl-L-aspartate (R00487, EC 2.3.1.17). Catalysed by aspartate N-acetyltransferase: 138208125, aspnat (138210658).
  L-Aspartate <=> N-Acetyl-L-aspartate. N-Acetyl-L-aspartate + H2O <=> Acetate + L-Aspartate (R00488, EC 3.5.1.15). Catalysed by aspartoacylase: aspa (138196651).
  D-Aspartate <=> Oxaloacetate. D-Aspartate + H2O + Oxygen <=> Oxaloacetate + Ammonia + Hydrogen peroxide (R00359, EC 1.4.3.1). Catalysed by D-aspartate oxidase: ddo (138204987).
  Acetate <=> Acetyl adenylate. ATP + Acetate <=> Diphosphate + Acetyl adenylate (R00316, EC 6.2.1.1). Catalysed by acetyl-CoA synthetase: acss2, 138193819, acss2l, 138215190.
  Acetyl adenylate <=> Acetyl-CoA. Acetyl adenylate + CoA <=> AMP + Acetyl-CoA (R00236, EC 6.2.1.1). Catalysed by acetyl-CoA synthetase: acss2, 138193819, acss2l, 138215190.
  Acetaldehyde <=> Acetate. Acetaldehyde + NAD+ + H2O <=> Acetate + NADH + H+ (R00710, EC 1.2.1.3). Catalysed by aldehyde dehydrogenase (NAD+): aldh3a2b, aldh16a1, 138208541, 138208543, 138211883; aldehyde dehydrogenase family 9 member A1: aldh9a1a.1, aldh9a1b; aldehyde dehydrogenase family 7 member A1: aldh7a1.
  Acetaldehyde <=> Acetate. Acetaldehyde + NADP+ + H2O <=> Acetate + NADPH + H+ (R00711, EC 1.2.1.5). Catalysed by aldehyde dehydrogenase (NAD(P)+): aldh3b4, aldh3b1.
  Pyruvate <=> (R)-Lactate. (R)-Lactate + 2 Ferricytochrome c <=> Pyruvate + 2 Ferrocytochrome c + 2 H+ (R00197, EC 1.1.2.4). Catalysed by D-lactate dehydrogenase (cytochrome): ldhd (138206479).
  Acetyl phosphate <=> Acetate. Acetyl phosphate + H2O <=> Acetate + Orthophosphate (R00317, EC 3.6.1.7). Catalysed by acylphosphatase: acyp1 (138199859), 138215176.
  Pyruvate <=> Acetyl-CoA. Pyruvate + CoA + NAD+ <=> Acetyl-CoA + CO2 + NADH + H+ (R00209, EC 1.2.1.104). Catalysed by pyruvate dehydrogenase E1 component subunit alpha: pdha1b (138193862), pdha1a (138196450); pyruvate dehydrogenase E1 component subunit beta: pdhb (138198901); dihydrolipoyl dehydrogenase: dldh; pyruvate dehydrogenase E2 component (dihydrolipoyllysine-residue acetyltransferase): dlat (138196420).
  Pyruvate <=> (S)-Lactate. (S)-Lactate + NAD+ <=> Pyruvate + NADH + H+ (R00703, EC 1.1.1.27). Catalysed by L-lactate dehydrogenase: ldhba (138202415), ldhbb (138206259), ldha (138206735).
  Pyruvate <=> L-Cysteine. L-Cysteine + H2O <=> Hydrogen sulfide + Pyruvate + Ammonia (R00782, EC 4.4.1.1, 4.4.1.13). Catalysed by kynurenine---oxoglutarate transaminase / cysteine-S-conjugate beta-lyase / glutamine---phenylpyruvate transaminase: 138199034; cystathionine gamma-lyase: 138200627.
  L-Cystine <=> Thiocysteine. L-Cystine + H2O <=> Pyruvate + Ammonia + Thiocysteine (R02408, EC 4.4.1.1, 4.4.1.13). Catalysed by kynurenine---oxoglutarate transaminase / cysteine-S-conjugate beta-lyase / glutamine---phenylpyruvate transaminase: 138199034; cystathionine gamma-lyase: 138200627.
  L-Cysteate <=> 3-Sulfopyruvate. L-Cysteate + 2-Oxoglutarate <=> 3-Sulfopyruvate + L-Glutamate (R02433, EC 2.6.1.1). Catalysed by aspartate aminotransferase, cytoplasmic: got1l1, got1, 138208897; aspartate aminotransferase, mitochondrial: got2b.
  Pyruvate <=> Mercaptopyruvate. Mercaptopyruvate + Thioredoxin <=> Hydrogen sulfide + Pyruvate + Thioredoxin disulfide (R03105, EC 2.8.1.2). Catalysed by thiosulfate/3-mercaptopyruvate sulfurtransferase: mpst (138198290), 138198291, 138209564.
  Mercaptopyruvate <=> L-Cysteine. L-Cysteine + 2-Oxoglutarate <=> Mercaptopyruvate + L-Glutamate (R00895, EC 2.6.1.3). Catalysed by cysteine transaminase: 138211451.
  3-Sulfinylpyruvate <=> 3-Sulfino-L-alanine. 3-Sulfino-L-alanine + 2-Oxoglutarate <=> 3-Sulfinylpyruvate + L-Glutamate (R02619, EC 2.6.1.1). Catalysed by aspartate aminotransferase, cytoplasmic: got1l1, got1, 138208897; aspartate aminotransferase, mitochondrial: got2b.
  3-Sulfino-L-alanine <=> L-Cysteine. L-Cysteine + Oxygen <=> 3-Sulfino-L-alanine (R00893, EC 1.13.11.20). Catalysed by cysteine dioxygenase: cdo1 (138191813).
  L-Cysteine + [Enzyme]-cysteine <=> [Enzyme]-S-sulfanylcysteine. [Enzyme]-cysteine + L-Cysteine <=> [Enzyme]-S-sulfanylcysteine + L-Alanine (R07460, EC 2.8.1.7). Catalysed by cysteine desulfurase: nfs1 (138198642).
  3-Sulfino-L-alanine <=> Hypotaurine. 3-Sulfino-L-alanine <=> Hypotaurine + CO2 (R02466, EC 4.1.1.15, 4.1.1.29). Catalysed by glutamate decarboxylase: 138200855, gad2, 138207283, gad3; sulfinoalanine decarboxylase / aspartate 1-decarboxylase: csad.
  Taurine <=> L-Cysteate. L-Cysteate <=> Taurine + CO2 (R01682, EC 4.1.1.15, 4.1.1.29). Catalysed by glutamate decarboxylase: 138200855, gad2, 138207283, gad3; sulfinoalanine decarboxylase / aspartate 1-decarboxylase: csad.
  Hypotaurine <=> Taurine. Hypotaurine + NADPH + H+ + Oxygen <=> Taurine + NADP+ + H2O (R12959, EC 1.8.1.-). Catalysed by dimethylaniline monooxygenase (N-oxide forming) / hypotaurine monooxygenase: 138198487, 138198857, 138198859.
  Mercaptopyruvate <=> L-Cysteine. L-Cysteine + 2-Oxoglutarate <=> Mercaptopyruvate + Glutamate (R00896, EC 2.6.1.1). Catalysed by aspartate aminotransferase, cytoplasmic: got1l1, got1, 138208897; aspartate aminotransferase, mitochondrial: got2b.
  Phosphoenolpyruvate <=> Pyruvate. Nucleoside triphosphate + Pyruvate <=> NDP + Phosphoenolpyruvate (R02320, EC 2.7.1.40). Catalysed by pyruvate kinase: pklr, pkmb, pkma.
  Oxaloacetate <=> L-Aspartate. L-Aspartate + H2O + Oxygen <=> Oxaloacetate + Ammonia + Hydrogen peroxide (R00357, EC 1.4.3.2). Catalysed by L-amino-acid oxidase: il4i1, 138214197.
  2-Oxoglutarate <=> Succinyl-CoA. 2-Oxoglutarate + CoA + NAD+ <=> Succinyl-CoA + CO2 + NADH + H+ (R08549, EC 1.2.1.105). Catalysed by 2-oxoglutarate dehydrogenase E1 component: ogdha, ogdhl, ogdhb; dihydrolipoyl dehydrogenase: dldh; 2-oxoglutarate dehydrogenase E2 component (dihydrolipoamide succinyltransferase): 138193802, dlst.
  D-Glutamate <=> D-Glutamine. D-Glutamine + H2O <=> D-Glutamate + Ammonia (R01579, EC 3.5.1.2). Catalysed by glutaminase: 138193007, gls2b, glsb, glsa.
  trans,trans-Farnesyl diphosphate <=> Squalene. 2 trans,trans-Farnesyl diphosphate + NADPH + H+ <=> Squalene + 2 Diphosphate + NADP+ (R06223, EC 2.5.1.21). Catalysed by farnesyl-diphosphate farnesyltransferase: fdft1.
  Lanosterol <=> 4,4-Dimethyl-5alpha-cholesta-8,14,24-trien-3beta-ol. Lanosterol + 6 Reduced ferredoxin + 6 H+ + 3 Oxygen <=> 4,4-Dimethyl-5alpha-cholesta-8,14,24-trien-3beta-ol + Formate + 6 Oxidized ferredoxin + 4 H2O (R12323, EC 1.14.15.36). Catalysed by sterol 14alpha-demethylase: cyp51a1.
  Zymosterol <=> 5alpha-Cholesta-7,24-dien-3beta-ol (R04804, EC 5.3.3.5). Catalysed by cholestenol Delta-isomerase: ebp.
  Desmosterol <=> Cholesterol. Cholesterol + NADP+ <=> Desmosterol + H+ + NADPH (R01457, EC 1.3.1.72). Catalysed by Delta24-sterol reductase: dhcr24.
  7-Dehydrodesmosterol <=> 7-Dehydrocholesterol. 7-Dehydrodesmosterol + NADPH + H+ <=> 7-Dehydrocholesterol + NADP+ (R07507, EC 1.3.1.72). Catalysed by Delta24-sterol reductase: dhcr24.
  Lathosterol <=> 5alpha-Cholesta-7,24-dien-3beta-ol. Lathosterol + NADP+ <=> 5alpha-Cholesta-7,24-dien-3beta-ol + NADPH + H+ (R05703, EC 1.3.1.72). Catalysed by Delta24-sterol reductase: dhcr24.
  2-Methylpropanoyl-CoA <=> 2-Methylprop-2-enoyl-CoA. 2-Methylpropanoyl-CoA + Acceptor <=> 2-Methylprop-2-enoyl-CoA + Reduced acceptor (R02661, EC 1.3.8.1, 1.3.8.5, 1.3.8.7, 1.3.99.-). Catalysed by butyryl-CoA dehydrogenase: acads; acyl-CoA dehydrogenase: acadm; short-chain 2-methylacyl-CoA dehydrogenase: acadsb; isobutyryl-CoA dehydrogenase: acad8 (138197481).
  2-Methylprop-2-enoyl-CoA <=> (S)-3-Hydroxyisobutyryl-CoA. 2-Methylprop-2-enoyl-CoA + H2O <=> (S)-3-Hydroxyisobutyryl-CoA (R04224, EC 4.2.1.17). Catalysed by enoyl-CoA hydratase: echs1; enoyl-CoA hydratase / 3-hydroxyacyl-CoA dehydrogenase / 3,2-trans-enoyl-CoA isomerase: ehhadh; enoyl-CoA hydratase / long-chain 3-hydroxyacyl-CoA dehydrogenase: hadhab.
  (S)-3-Hydroxyisobutyryl-CoA <=> (S)-3-Hydroxyisobutyrate. (S)-3-Hydroxyisobutyryl-CoA + H2O <=> CoA + (S)-3-Hydroxyisobutyrate (R05064, EC 3.1.2.4). Catalysed by 3-hydroxyisobutyryl-CoA hydrolase: hibch.
  (S)-3-Hydroxyisobutyrate <=> (S)-Methylmalonate semialdehyde. (S)-3-Hydroxyisobutyrate + NAD+ <=> (S)-Methylmalonate semialdehyde + NADH + H+ (R05066, EC 1.1.1.31). Catalysed by 3-hydroxyisobutyrate dehydrogenase: hibadhb (138194324), hibadha (138214455).
  (S)-Methylmalonate semialdehyde <=> Propanoyl-CoA. (S)-Methylmalonate semialdehyde + CoA + NAD+ <=> Propanoyl-CoA + CO2 + NADH + H+ (R00935, EC 1.2.1.27). Catalysed by malonate-semialdehyde dehydrogenase (acetylating) / methylmalonate-semialdehyde dehydrogenase: aldh6a1, 138203570.
  (S)-Methylmalonate semialdehyde <=> Methylmalonate. (S)-Methylmalonate semialdehyde + NAD+ + H2O <=> Methylmalonate + NADH + H+ (R03869, EC 1.2.1.3). Catalysed by aldehyde dehydrogenase (NAD+): aldh3a2b, aldh16a1, 138208541, 138208543, 138211883; aldehyde dehydrogenase family 9 member A1: aldh9a1a.1, aldh9a1b; aldehyde dehydrogenase family 7 member A1: aldh7a1.
  (S)-Methylmalonate semialdehyde <=> Methylmalonate. Methylmalonate + Hydrogen peroxide <=> (S)-Methylmalonate semialdehyde + Oxygen + H2O (R03871, EC 1.2.3.1). Catalysed by aldehyde oxidase: aox6.
  (S)-Methylmalonate semialdehyde <=> L-3-Aminoisobutanoate. L-3-Aminoisobutanoate + 2-Oxoglutarate <=> (S)-Methylmalonate semialdehyde + L-Glutamate (R04188, EC 2.6.1.22). Catalysed by 4-aminobutyrate aminotransferase / (S)-3-amino-2-methylpropionate transaminase: abat.

Name of this pathway: Metabolic pathways - Embiotoca jacksoni (black perch)
KEGG pathway eja01100
